SRR22360822_bin.23 (ParkinsonLab/Chicken_microbiome): L-leucine degradation IV (Stickland reaction)
Organism: an organism or community that the file does not name
3 reactions and 1 gene.

1. L-Leucine:2-oxoglutarate aminotransferase, EC 2.6.1.42
   2-Oxoglutarate + L-Leucine <=> L-Glutamate + 4MOP  (cytosol)
   Genes: k141_159496_585_1544

2. L-Valine:2-oxoglutarate aminotransferase, EC 2.6.1.42
   2-Oxoglutarate + L-Valine <=> L-Glutamate + 3-Methyl-2-oxobutanoate  (cytosol)
   Genes: k141_159496_585_1544

3. L-Isoleucine:2-oxoglutarate aminotransferase, EC 2.6.1.42
   2-Oxoglutarate + L-Isoleucine <=> L-Glutamate + 3MOP  (cytosol)
   Genes: k141_159496_585_1544